One subsystem of SRR9275163.asm1 (Gibbons-Lab/2021_microbiome_course_data), a genome-scale metabolic model of an organism or community that the file does not name: 3 reactions and 2 genes.
The model file names no subsystems; reactions are grouped by the subsystem or pathway that their identifiers have in BiGG, VMH, KEGG or MetaCyc, so a group may be only a fragment of its pathway.

1. Deamino-NAD+ nucleotidohydrolase, EC 3.6.1.22, 3.6.1.9
   Deamino-NAD+ + H2O -> AMP + 2 H+ + Nicotinate D-ribonucleotide  (cytosol)
   Genes: k141_13_20

2. Nicotinate-mononucleotide adenylyltransferase, EC 6.3.5.1
   ATP + Deamino-NAD+ + L-Glutamine + H2O -> AMP + L-Glutamate + H+ + NAD+ + Diphosphate  (cytosol)
   Genes: k141_28_12

3. NMN synthetase, EC 2.4.2.12
   H+ + Nicotinamide + 5-Phospho-alpha-D-ribose 1-diphosphate -> NMN + Diphosphate  (cytosol)

Subsystem: NAD Metabolism